Valine, leucine and isoleucine degradation in Limosilactobacillus reuteri
Subsystem of Lreu_LR7 (Lactobacillus_reuteri_MM41A_GEM), a genome-scale metabolic model of Limosilactobacillus reuteri. It holds 3 reactions and 4 genes.
The model file names no subsystems; reactions are grouped by the subsystem or pathway that their identifiers have in BiGG, VMH, KEGG or MetaCyc, so a group may be only a fragment of its pathway.

reaction | equation | compartment | EC | gene rule | PMID
OIVD1r: 2-oxoisovalerate dehydrogenase (acylating; 4-methyl-2-oxopentaoate) | 4-Methyl-2-oxopentanoate + CoA + NAD+ -> CO2 + Isovaleryl-CoA + NADH | cytosol | 1.2.1.-, 1.2.1.25 | DKZ33_02730 and DKZ33_02735 and DKZ33_02740 and DKZ33_02725 | - Closed in the default model.
OIVD2: 2-oxoisovalerate dehydrogenase (acylating; 3-methyl-2-oxobutanoate) | 3-Methyl-2-oxobutanoate + CoA + NAD+ -> CO2 + Isobutyryl-CoA + NADH | cytosol | 1.2.1.25 | DKZ33_02730 and DKZ33_02735 and DKZ33_02740 and DKZ33_02725 | - Closed in the default model.
OIVD3: 2-oxoisovalerate dehydrogenase (acylating; 3-methyl-2-oxopentanoate) | (S)-3-Methyl-2-oxopentanoate + CoA + NAD+ -> 2-Methylbutanoyl-CoA + CO2 + NADH | cytosol | 1.2.1.-, 1.2.1.25 | DKZ33_02730 and DKZ33_02735 and DKZ33_02740 and DKZ33_02725 | - Closed in the default model.

Genes: DKZ33_02730, DKZ33_02735, DKZ33_02740, DKZ33_02725